Vitamin B2 metabolism in Salmonella enterica subsp enterica serovar Heidelberg str 41563
Subsystem of AGORA2 Salmonella enterica subsp enterica serovar Heidelberg str 41563, a genome-scale metabolic model of Salmonella enterica subsp enterica serovar Heidelberg str 41563, version 2.01. It holds 15 reactions and 16 genes.

1. 3,4-Dihydroxy-2-butanone-4-phosphate synthase (DB4PS), EC 4.1.99.12
   D-ribulose 5-phosphate(2-) -> 3,4-dihydroxy-2-butanone 4-phosphate + Formate + proton  (cytosol)
   Genes: 1124941.3.4032_6.peg

2. riboflavin synthase (RBFSa), EC 2.5.1.9
   4-(1-D-Ribitylamino)-5-aminouracil + 3,4-dihydroxy-2-butanone 4-phosphate -> 6,7-Dimethyl-8-(1-D-ribityl)lumazine + 2 Water + hydrogenphosphate  (cytosol)
   Genes: 1124941.3.1880_8.peg

3. riboflavin synthase (RBFSb), EC 2.5.1.9
   2 6,7-Dimethyl-8-(1-D-ribityl)lumazine -> 4-(1-D-Ribitylamino)-5-aminouracil + Riboflavin  (cytosol)
   Genes: 1124941.3.571_10.peg

4. CTP:riboflavin 5-phosphotransferase (RBF5PT)
   CTP + Riboflavin <-> CDP + FMN + proton  (cytosol)
   Genes: WP_000706465.1

5. Acid Phosphatase (FMN) (ACP1_FMN_), EC 3.1.3.2
   FMN + Water -> hydrogenphosphate + Riboflavin  (cytosol)
   Genes: WP_000217908.1 or WP_000985539.1

6. Riboflavin Kinase (RBFK), EC 2.7.1.26
   ATP + Riboflavin -> ADP + FMN + proton  (cytosol)
   Genes: 1124941.3.1196_17_19.peg

7. FMN Adenylyltransferase (FMNAT), EC 2.7.7.2
   ATP + FMN + proton -> Flavin adenine dinucleotide oxidized + Diphosphate  (cytosol)
   Genes: 1124941.3.1196_17_19.peg

8. diaminohydroxyphosphoribosylaminopryrimidine deaminase (25drapp) (DHPPDA2), EC 3.5.4.26
   2,5-Diamino-6-(ribosylamino)-4-(3H)-pyrimidinone 5-phosphate + Water + proton -> 5-Amino-6-(5-phosphoribosylamino)uracil + Ammonium  (cytosol)
   Genes: 1124941.3.1879_2_5.peg

9. 5-amino-6-(5-phosphoribosylamino)uracil reductase (APRAUR), EC 1.1.1.193
   5-Amino-6-(5-phosphoribosylamino)uracil + proton + Nicotinamide adenine dinucleotide phosphate - reduced -> 5-Amino-6-(5-phosphoribitylamino)uracil + Nicotinamide adenine dinucleotide phosphate  (cytosol)
   Genes: 1124941.3.1879_2_5.peg

10. pyrimidine phosphatase (PMDPHT), EC 3.1.3.-
   5-Amino-6-(5-phosphoribitylamino)uracil + Water -> 4-(1-D-Ribitylamino)-5-aminouracil + hydrogenphosphate  (cytosol)

11. Ferroxidase (FERO), EC 1.16.3.1
   4 Fe2+ + 4 proton + O2 -> 4 Fe3+ + 2 Water  (cytosol)
   Genes: SEEH1563_RS47905

12. GTP cyclohydrolase II (GTPCII), EC 3.5.4.25
   GTP + 3 Water -> 2,5-Diamino-6-hydroxy-4-(5-phosphoribosylamino)-pyrimidine + Formate + 2 proton + Diphosphate  (cytosol)
   Genes: 1124941.3.267.peg

13. diaminohydroxyphosphoribosylaminopyrimidine deaminase (DHPPDA), EC 3.5.4.26
   2,5-Diamino-6-hydroxy-4-(5-phosphoribosylamino)-pyrimidine + Water + proton -> 5-Amino-6-(5-phosphoribosylamino)uracil + Ammonium  (cytosol)
   Genes: SEEH1563_RS34045 and SEEH1563_RS34045

14. GTP diphosphokinase (GTPDPK), EC 2.7.6.5
   ATP + GTP -> AMP + Guanosine 3-diphosphate 5-triphosphate + proton  (cytosol)
   Genes: SEEH1563_RS42670 or SEEH1563_RS40310

15. 5-Nucleotidase (dTMP) (NTD5_a), EC 3.1.3.35, 3.1.3.5, 3.1.3.89
   Water + NMN -> hydrogenphosphate + N-Ribosylnicotinamide  (cytosol)
   Genes: (SEEH1563_RS32865 or SEEH1563_RS34430) or SEEH1563_RS47315

Genes: WP_000217908.1, WP_000985539.1, 1124941.3.1879_2_5.peg, 1124941.3.4032_6.peg, SEEH1563_RS34045, SEEH1563_RS47905, 1124941.3.1196_17_19.peg, 1124941.3.267.peg, SEEH1563_RS42670, SEEH1563_RS40310, SEEH1563_RS32865, SEEH1563_RS34430, SEEH1563_RS47315, WP_000706465.1, 1124941.3.1880_8.peg, 1124941.3.571_10.peg